Lysine degradation in Dyella jiangningensis
Subsystem of KBase model GCF_000632805.1, a genome-scale metabolic model of Dyella jiangningensis. It holds 4 reactions and 8 genes.
The model file names no subsystems; reactions are grouped by the subsystem or pathway that their identifiers have in BiGG, VMH, KEGG or MetaCyc, so a group may be only a fragment of its pathway.

1. L-lysine carboxy-lyase (cadaverine-forming), EC 4.1.1.18
   L-Lysine + H+ -> CO2 + Cadaverine  (cytosol)
   Genes: CH75_RS09710 and CH75_RS09720
   KEGG R00462

2. 6-Amino-2-oxohexanoate cyclation
   2-Oxo-6-aminocaproate -> H2O + H+ + delta1-Piperideine-2-carboxylate  (cytosol)
   KEGG R04175

3. L-Lysine 2,3-aminomutase, EC 5.4.3.2
   L-Lysine <-> L-beta-Lysine  (cytosol)
   Genes: CH75_RS03365
   KEGG R00461

4. Butanoyl-CoA:(acceptor) 2,3-oxidoreductase, EC 1.3.1.44, 1.3.8.1
   NADH + H+ + Crotonyl-CoA -> NAD + Butyryl-CoA  (cytosol)
   Genes: CH75_RS01220 and CH75_RS16585 and CH75_RS04370 and CH75_RS23710 and CH75_RS18100
   KEGG R01171

Genes: CH75_RS09710, CH75_RS09720, CH75_RS03365, CH75_RS01220, CH75_RS16585, CH75_RS04370, CH75_RS23710, CH75_RS18100